Fluorobenzoate degradation - Burkholderia sp. PAMC 26561
KEGG pathway bum00364
Organism: Burkholderia sp. PAMC 26561 (Prokaryotes > Bacteria > Betaproteobacteria > Burkholderia)
Derived from the reference map by orthology, which does not show that the pathway is active here.
Class: Metabolism > Xenobiotics biodegradation and metabolism

## Reactions
* Bromoxynil => 3,5-Dibromo-4-hydroxybenzamide. Bromoxynil + H2O <=> 3,5-Dibromo-4-hydroxybenzamide (R07780, EC 4.2.1.84). Catalysed by nitrile hydratase subunit alpha: AXG89_18470, AXG89_24475, AXG89_28215; nitrile hydratase subunit beta: AXG89_18465.
* 2-Fluorobenzoate => 2-Fluorocyclohexadiene-cis,cis-1,2-diol-1-carboxylate. 2-Fluorobenzoate + NADH + H+ + Oxygen <=> 2-Fluorocyclohexadiene-cis,cis-1,2-diol-1-carboxylate + NAD+ (R08100, EC 1.14.12.10). Catalysed by benzoate/toluate 1,2-dioxygenase subunit alpha: AXG89_16430; benzoate/toluate 1,2-dioxygenase subunit beta: AXG89_16425; benzoate/toluate 1,2-dioxygenase reductase component: AXG89_16420.
* 2-Fluorobenzoate => 6-Fluorocyclohexadiene-cis,cis-1,2-diol-1-carboxylate. 2-Fluorobenzoate + NADH + H+ + Oxygen <=> 6-Fluorocyclohexadiene-cis,cis-1,2-diol-1-carboxylate + NAD+ (R08101, EC 1.14.12.10). Catalysed by benzoate/toluate 1,2-dioxygenase subunit alpha: AXG89_16430; benzoate/toluate 1,2-dioxygenase subunit beta: AXG89_16425; benzoate/toluate 1,2-dioxygenase reductase component: AXG89_16420.
* 3-Fluorocatechol => 2-Fluoro-cis,cis-muconate. 3-Fluorocatechol + Oxygen <=> 2-Fluoro-cis,cis-muconate (R08114, EC 1.13.11.1). Catalysed by catechol 1,2-dioxygenase: AXG89_16435, AXG89_31920.
* 5-Fluoromuconolactone => 2-Maleylacetate. 5-Fluoromuconolactone + H2O <=> 2-Maleylacetate + Hydrofluoric acid (R08120, EC 3.1.1.45). Catalysed by carboxymethylenebutenolidase: AXG89_20310.
* 4-Fluorocatechol => 3-Fluoro-cis,cis-muconate. 4-Fluorocatechol + Oxygen <=> 3-Fluoro-cis,cis-muconate (R08115, EC 1.13.11.1). Catalysed by catechol 1,2-dioxygenase: AXG89_16435, AXG89_31920.
* 3-Fluoro-cis,cis-muconate <=> 4-Fluoromuconolactone (R08116, EC 5.5.1.1). Catalysed by muconate cycloisomerase: AXG89_16445, AXG89_31915.
* 4-Fluoromuconolactone => 2-Maleylacetate. 4-Fluoromuconolactone + H2O <=> 2-Maleylacetate + Hydrofluoric acid (R08121, EC 3.1.1.45). Catalysed by carboxymethylenebutenolidase: AXG89_20310.
* 3-Fluorobenzoate => 3-Fluorocyclohexadiene-cis,cis-1,2-diol-1-carboxylate. 3-Fluorobenzoate + NADH + Oxygen + H+ <=> 3-Fluorocyclohexadiene-cis,cis-1,2-diol-1-carboxylate + NAD+ (R08108, EC 1.14.12.10). Catalysed by benzoate/toluate 1,2-dioxygenase subunit alpha: AXG89_16430; benzoate/toluate 1,2-dioxygenase subunit beta: AXG89_16425; benzoate/toluate 1,2-dioxygenase reductase component: AXG89_16420.
* 3-Fluorocyclohexadiene-cis,cis-1,2-diol-1-carboxylate => 3-Fluorocatechol. 3-Fluorocyclohexadiene-cis,cis-1,2-diol-1-carboxylate + NAD+ <=> 3-Fluorocatechol + NADH + CO2 + H+ (R08111, EC 1.3.1.25). Catalysed by dihydroxycyclohexadiene carboxylate dehydrogenase: benD (AXG89_16415).
* 3-Fluorobenzoate => 5-Fluorocyclohexadiene-cis,cis-1,2-diol-1-carboxylate. 3-Fluorobenzoate + NADH + H+ + Oxygen <=> 5-Fluorocyclohexadiene-cis,cis-1,2-diol-1-carboxylate + NAD+ (R08109, EC 1.14.12.10). Catalysed by benzoate/toluate 1,2-dioxygenase subunit alpha: AXG89_16430; benzoate/toluate 1,2-dioxygenase subunit beta: AXG89_16425; benzoate/toluate 1,2-dioxygenase reductase component: AXG89_16420.
* 5-Fluorocyclohexadiene-cis,cis-1,2-diol-1-carboxylate => 4-Fluorocatechol. 5-Fluorocyclohexadiene-cis,cis-1,2-diol-1-carboxylate + NAD+ <=> 4-Fluorocatechol + NADH + CO2 + H+ (R08112, EC 1.3.1.25). Catalysed by dihydroxycyclohexadiene carboxylate dehydrogenase: benD.
* 4-Fluorobenzoate => 4-Fluorocyclohexadiene-cis,cis-1,2-diol-1-carboxylate. 4-Fluorobenzoate + NADH + H+ + Oxygen <=> 4-Fluorocyclohexadiene-cis,cis-1,2-diol-1-carboxylate + NAD+ (R08110, EC 1.14.12.10). Catalysed by benzoate/toluate 1,2-dioxygenase subunit alpha: AXG89_16430; benzoate/toluate 1,2-dioxygenase subunit beta: AXG89_16425; benzoate/toluate 1,2-dioxygenase reductase component: AXG89_16420.
* 4-Fluorocyclohexadiene-cis,cis-1,2-diol-1-carboxylate => 4-Fluorocatechol. 4-Fluorocyclohexadiene-cis,cis-1,2-diol-1-carboxylate + NAD+ <=> 4-Fluorocatechol + NADH + CO2 + H+ (R08113, EC 1.3.1.25). Catalysed by dihydroxycyclohexadiene carboxylate dehydrogenase: benD.
